# Metabolic pathways - Pseudomonas fluorescens UK4 (part 8 of 10)
KEGG pathway pfn01100
Organism: Pseudomonas fluorescens UK4 (Prokaryotes > Bacteria > other Gammaproteobacteria > Pseudomonas)
Genes are placed on KEGG's reference pathway by orthology. The organism may not use every step.

## Further reactions
- Itaconate <=> Itaconyl-CoA. ATP + Itaconate + CoA <=> ADP + Orthophosphate + Itaconyl-CoA (R02404, EC 6.2.1.5). Catalysed by succinyl-CoA synthetase alpha subunit: HZ99_26250; succinyl-CoA synthetase beta subunit: sucC.
- 2-Deoxy-5-keto-D-gluconic acid 6-phosphate <=> 2-Deoxy-5-keto-D-gluconic acid. 2-Deoxy-5-keto-D-gluconic acid + ATP <=> 2-Deoxy-5-keto-D-gluconic acid 6-phosphate + ADP (R05661, EC 2.7.1.92). Catalysed by 5-dehydro-2-deoxygluconokinase: HZ99_00410.
- D-Ribulose 5-phosphate <=> D-Ribulose. ATP + D-Ribulose <=> ADP + D-Ribulose 5-phosphate (R01526, EC 2.7.1.16). Catalysed by ribulokinase: HZ99_06885.
- GTP <=> GMP. GTP + H2O <=> GMP + Diphosphate (R00426, EC 3.6.1.9). Catalysed by nucleoside triphosphate diphosphatase: HZ99_25545.
- GTP <=> Guanosine 3'-diphosphate 5'-triphosphate. ATP + GTP <=> AMP + Guanosine 3'-diphosphate 5'-triphosphate (R00429, EC 2.7.6.5). Catalysed by GTP pyrophosphokinase: relA (HZ99_25540); GTP diphosphokinase / guanosine-3',5'-bis(diphosphate) 3'-diphosphatase: HZ99_17000.
- Guanosine 3'-diphosphate 5'-triphosphate <=> Guanosine 3',5'-bis(diphosphate). Guanosine 3'-diphosphate 5'-triphosphate + H2O <=> Guanosine 3',5'-bis(diphosphate) + Orthophosphate (R03409, EC 3.6.1.11, 3.6.1.40). Catalysed by exopolyphosphatase / guanosine-5'-triphosphate,3'-diphosphate pyrophosphatase: HZ99_16570.
- Guanosine 3',5'-bis(diphosphate) <=> GDP. Guanosine 3',5'-bis(diphosphate) + H2O <=> GDP + Diphosphate (R00336, EC 3.1.7.2). Catalysed by GTP diphosphokinase / guanosine-3',5'-bis(diphosphate) 3'-diphosphatase: HZ99_17000.
- GDP <=> GTP. GTP + Pyruvate <=> GDP + Phosphoenolpyruvate (R00430, EC 2.7.1.40). Catalysed by pyruvate kinase: HZ99_10795, HZ99_26125.
- GTP <=> 3',5'-Cyclic GMP. GTP <=> 3',5'-Cyclic GMP + Diphosphate (R00434, EC 4.6.1.1). Catalysed by adenylate cyclase, class 1: HZ99_16715.
- Guanine <=> GMP. GMP + Diphosphate <=> Guanine + 5-Phospho-alpha-D-ribose 1-diphosphate (R01229, EC 2.4.2.22, 2.4.2.8). Catalysed by hypoxanthine phosphoribosyltransferase: HZ99_12310; xanthine phosphoribosyltransferase: HZ99_16845.
- Xanthine <=> Xanthosine 5'-phosphate. Xanthosine 5'-phosphate + Diphosphate <=> Xanthine + 5-Phospho-alpha-D-ribose 1-diphosphate (R02142, EC 2.4.2.22, 2.4.2.8). Catalysed by hypoxanthine phosphoribosyltransferase: HZ99_12310; xanthine phosphoribosyltransferase: HZ99_16845.
- Xanthosine 5'-phosphate <=> Xanthosine. Xanthosine 5'-phosphate + H2O <=> Xanthosine + Orthophosphate (R02719, EC 3.1.3.5). Catalysed by 5'-nucleotidase: HZ99_27375; 5'/3'-nucleotidase: HZ99_24285.
- Xanthosine <=> Xanthine. Xanthosine + Orthophosphate <=> Xanthine + alpha-D-Ribose 1-phosphate (R02297, EC 2.4.2.1). Catalysed by purine/pyrimidine-nucleoside phosphorylase: HZ99_27630.
- dGTP <=> dGMP. dGTP + H2O <=> dGMP + Diphosphate (R01855, EC 3.6.1.-). Catalysed by XTP/dITP diphosphohydrolase: HZ99_15945.
- dGTP <=> Deoxyguanosine. dGTP + H2O <=> Deoxyguanosine + Triphosphate (R01856, EC 3.1.5.1). Catalysed by dGTPase: HZ99_27530.
- Deoxyguanosine <=> dGMP. dGMP + H2O <=> Deoxyguanosine + Orthophosphate (R01968, EC 3.1.3.5). Catalysed by 5'-nucleotidase: HZ99_27375; 5'/3'-nucleotidase: HZ99_24285.
- GTP <=> dGTP. GTP + Formate <=> dGTP + CO2 + H2O (R11633, EC 1.1.98.6). Catalysed by ribonucleoside-triphosphate reductase (formate): HZ99_04445.
- Dihydrofolate <=> Folate. Dihydrofolate + NAD+ <=> Folate + NADH + H+ (R02235, EC 1.5.1.3). Catalysed by dihydrofolate reductase: HZ99_16090.
- Folate <=> Tetrahydrofolate. Tetrahydrofolate + 2 NAD+ <=> Folate + 2 NADH + 2 H+ (R00937, EC 1.5.1.3). Catalysed by dihydrofolate reductase: HZ99_16090.
- Tetrahydrofolate <=> 10-Formyltetrahydrofolate. 10-Formyltetrahydrofolate + H2O <=> Formate + Tetrahydrofolate (R00944, EC 3.5.1.10). Catalysed by formyltetrahydrofolate deformylase: HZ99_10735, HZ99_15360.
- Folinic acid <=> 5,10-Methenyltetrahydrofolate. ATP + Folinic acid + H+ <=> ADP + Orthophosphate + 5,10-Methenyltetrahydrofolate (R02301, EC 6.3.3.2). Catalysed by 5-formyltetrahydrofolate cyclo-ligase: HZ99_16470.
- Tetrahydrofolate <=> 10-Formyltetrahydrofolate. L-Methionyl-tRNA + 10-Formyltetrahydrofolate <=> Tetrahydrofolate + N-Formylmethionyl-tRNA (R03940, EC 2.1.2.9). Catalysed by methionyl-tRNA formyltransferase: fmt (HZ99_17925).
- Tetrahydrofolate <=> 5,10-Methenyltetrahydrofolate. 5'-Phosphoribosylglycinamide + 5,10-Methenyltetrahydrofolate + H2O <=> 5'-Phosphoribosyl-N-formylglycinamide + Tetrahydrofolate (R04326, EC 2.1.2.2). Catalysed by phosphoribosylglycinamide formyltransferase 1: HZ99_25565.
- Folate <=> Tetrahydrofolate. Tetrahydrofolate + 2 NADP+ <=> Folate + 2 NADPH + 2 H+ (R00940, EC 1.5.1.3). Catalysed by dihydrofolate reductase: HZ99_16090.
- Dihydrofolate <=> Folate. Dihydrofolate + NADP+ <=> Folate + NADPH + H+ (R02236, EC 1.5.1.3). Catalysed by dihydrofolate reductase: HZ99_16090.
- Thiosulfate <=> Sulfite. Thiosulfate + Cyanide ion <=> Sulfite + Thiocyanate (R01931, EC 2.8.1.1). Catalysed by thiosulfate/3-mercaptopyruvate sulfurtransferase: HZ99_16025, HZ99_20595; thiosulfate sulfurtransferase: HZ99_14760.
- P1,P4-Bis(5'-adenosyl)tetraphosphate <=> ADP. P1,P4-Bis(5'-adenosyl)tetraphosphate + H2O <=> 2 ADP (R00125, EC 3.6.1.41). Catalysed by bis(5'-nucleosyl)-tetraphosphatase (symmetrical): HZ99_14755.
- AMP <=> Adenine. AMP + H2O <=> Adenine + D-Ribose 5-phosphate (R00182, EC 3.2.2.4). Catalysed by AMP nucleosidase: HZ99_13445; pyrimidine/purine-5'-nucleotide nucleosidase: HZ99_07955.
- Adenosine <=> Adenine. Adenosine + Orthophosphate <=> Adenine + alpha-D-Ribose 1-phosphate (R01561, EC 2.4.2.1). Catalysed by purine-nucleoside/S-methyl-5'-thioadenosine phosphorylase / adenosine deaminase: HZ99_12890; purine/pyrimidine-nucleoside phosphorylase: HZ99_27630.
- AMP <=> Adenine. AMP + Diphosphate <=> Adenine + 5-Phospho-alpha-D-ribose 1-diphosphate (R00190, EC 2.4.2.7). Catalysed by adenine phosphoribosyltransferase: HZ99_08360.
- ATP <=> AMP. ATP + H2O <=> AMP + Diphosphate (R00087, EC 3.6.1.9). Catalysed by nucleoside triphosphate diphosphatase: HZ99_25545.
- ATP <=> 3',5'-Cyclic AMP. ATP <=> 3',5'-Cyclic AMP + Diphosphate (R00089, EC 4.6.1.1). Catalysed by adenylate cyclase, class 1: HZ99_16715.
- 3',5'-Cyclic AMP <=> AMP. 3',5'-Cyclic AMP + H2O <=> AMP (R00191, EC 3.1.4.53). Catalysed by 3',5'-cyclic-AMP phosphodiesterase: HZ99_20545.
- dATP <=> dADP. dATP + Pyruvate <=> dADP + Phosphoenolpyruvate (R01138, EC 2.7.1.40). Catalysed by pyruvate kinase: HZ99_10795, HZ99_26125.
- dADP <=> dAMP. ATP + dAMP <=> ADP + dADP (R01547, EC 2.7.4.3). Catalysed by adenylate kinase: HZ99_24000.
- dAMP <=> Deoxyadenosine. dAMP + H2O <=> Deoxyadenosine + Orthophosphate (R02088, EC 3.1.3.5). Catalysed by 5'-nucleotidase: HZ99_27375; 5'/3'-nucleotidase: HZ99_24285.
- ATP <=> dATP. ATP + Formate <=> dATP + CO2 + H2O (R11634, EC 1.1.98.6). Catalysed by ribonucleoside-triphosphate reductase (formate): HZ99_04445.
- Dimethyl sulfone <=> Methanesulfonic acid. Dimethyl sulfone + 2 Reduced FMN + 2 Oxygen <=> Methanesulfonic acid + Formaldehyde + 2 FMN + 2 H2O (R10203, EC 1.14.14.35). Catalysed by dimethylsulfone monooxygenase: HZ99_03955.
- Methanesulfonic acid <=> Sulfite. Methanesulfonic acid + Reduced FMN + Oxygen <=> FMN + Sulfite + H2O + Formaldehyde (R10206, EC 1.14.14.34, 1.14.14.5). Catalysed by FMN reductase: HZ99_16345; alkanesulfonate monooxygenase: HZ99_01960, HZ99_16335, HZ99_27825.
- Methanethiol <=> Dimethyl sulfide. S-Adenosyl-L-methionine + Methanethiol <=> S-Adenosyl-L-homocysteine + Dimethyl sulfide (R11546, EC 2.1.1.334). Catalysed by methanethiol S-methyltransferase: HZ99_00795.
- L-Methionine <=> Methanethiol. L-Methionine + H2O <=> Methanethiol + Ammonia + 2-Oxobutanoate (R00654, EC 4.4.1.11). Catalysed by methionine-gamma-lyase: HZ99_06935.
- L-Methionine <=> L-Methionine S-oxide. L-Methionine + Thioredoxin disulfide + H2O <=> L-Methionine S-oxide + Thioredoxin (R02025, EC 1.8.4.14). Catalysed by L-methionine (R)-S-oxide reductase: HZ99_27510.
- Cob(I)yrinate a,c diamide <=> Adenosyl cobyrinate a,c diamide. Cob(I)yrinate a,c diamide + ATP <=> Adenosyl cobyrinate a,c diamide + Triphosphate (R05220, EC 2.5.1.17). Catalysed by cob(I)alamin adenosyltransferase: HZ99_10695; cob(I)alamin adenosyltransferase: HZ99_25605.
- 1-(5'-Phosphoribosyl)-5-amino-4-imidazolecarboxamide <=> 5-Amino-4-imidazolecarboxyamide. 1-(5'-Phosphoribosyl)-5-amino-4-imidazolecarboxamide + Diphosphate <=> 5-Amino-4-imidazolecarboxyamide + 5-Phospho-alpha-D-ribose 1-diphosphate (R04378, EC 2.4.2.7). Catalysed by adenine phosphoribosyltransferase: HZ99_08360.
- Hypoxanthine <=> Adenine. Adenine + H2O <=> Hypoxanthine + Ammonia (R01244, EC 3.5.4.2). Catalysed by adenine deaminase: HZ99_21355.
- IMP <=> Hypoxanthine. IMP + Diphosphate <=> Hypoxanthine + 5-Phospho-alpha-D-ribose 1-diphosphate (R01132, EC 2.4.2.8). Catalysed by hypoxanthine phosphoribosyltransferase: HZ99_12310.
- Dimethylallyl diphosphate <=> tRNA containing 6-isopentenyladenosine. Dimethylallyl diphosphate + tRNA adenine <=> Diphosphate + tRNA containing 6-isopentenyladenosine (R01122, EC 2.5.1.75). Catalysed by tRNA dimethylallyltransferase: miaA (HZ99_20655).
- 3-Methyl-2-oxobutanoic acid <=> L-Valine. L-Valine + Pyruvate <=> 3-Methyl-2-oxobutanoic acid + L-Alanine (R01215, EC 2.6.1.66). Catalysed by alanine-synthesizing transaminase: HZ99_27480.
- 3-Methyl-2-oxobutanoic acid <=> L-Valine. L-Valine + H2O + NAD+ <=> 3-Methyl-2-oxobutanoic acid + Ammonia + NADH + H+ (R01434, EC 1.4.1.9). Catalysed by leucine dehydrogenase: HZ99_23095.
- 3-Methyl-2-oxobutanoic acid <=> [Dihydrolipoyllysine-residue (2-methylpropanoyl)transferase] S-(2-methylpropanoyl)dihydrolipoyllysine. 3-Methyl-2-oxobutanoic acid + Enzyme N6-(lipoyl)lysine <=> [Dihydrolipoyllysine-residue (2-methylpropanoyl)transferase] S-(2-methylpropanoyl)dihydrolipoyllysine + CO2 (R01701, EC 1.2.4.4). Catalysed by 2-oxoisovalerate dehydrogenase E1 component subunit alpha: HZ99_06310; 2-oxoisovalerate dehydrogenase E1 component subunit beta: HZ99_06315.
- 2-Oxobutanoate <=> 2-(alpha-Hydroxypropyl)thiamine diphosphate. 2-Oxobutanoate + Thiamin diphosphate <=> 2-(alpha-Hydroxypropyl)thiamine diphosphate + CO2 (R10996, EC 1.2.4.4). Catalysed by 2-oxoisovalerate dehydrogenase E1 component subunit alpha: HZ99_06310; 2-oxoisovalerate dehydrogenase E1 component subunit beta: HZ99_06315.
- 2-(alpha-Hydroxypropyl)thiamine diphosphate <=> Enzyme N6-(S-propyldihydrolipoyl)lysine. 2-(alpha-Hydroxypropyl)thiamine diphosphate + Enzyme N6-(lipoyl)lysine <=> Enzyme N6-(S-propyldihydrolipoyl)lysine + Thiamin diphosphate (R10997, EC 1.2.4.4). Catalysed by 2-oxoisovalerate dehydrogenase E1 component subunit alpha: HZ99_06310; 2-oxoisovalerate dehydrogenase E1 component subunit beta: HZ99_06315.
- (S)-3-Methyl-2-oxopentanoic acid <=> L-Isoleucine. L-Isoleucine + NAD+ + H2O <=> (S)-3-Methyl-2-oxopentanoic acid + Ammonia + NADH + H+ (R02196, EC 1.4.1.9). Catalysed by leucine dehydrogenase: HZ99_23095.
- (S)-3-Methyl-2-oxopentanoic acid <=> [Dihydrolipoyllysine-residue (2-methylpropanoyl)transferase] S-(2-methylbutanoyl)dihydrolipoyllysine. (S)-3-Methyl-2-oxopentanoic acid + Enzyme N6-(lipoyl)lysine <=> [Dihydrolipoyllysine-residue (2-methylpropanoyl)transferase] S-(2-methylbutanoyl)dihydrolipoyllysine + CO2 (R04225, EC 1.2.4.4). Catalysed by 2-oxoisovalerate dehydrogenase E1 component subunit alpha: HZ99_06310; 2-oxoisovalerate dehydrogenase E1 component subunit beta: HZ99_06315.
- (S)-2-Methylbutanoyl-CoA <=> [Dihydrolipoyllysine-residue (2-methylpropanoyl)transferase] S-(2-methylbutanoyl)dihydrolipoyllysine. (S)-2-Methylbutanoyl-CoA + Enzyme N6-(dihydrolipoyl)lysine <=> CoA + [Dihydrolipoyllysine-residue (2-methylpropanoyl)transferase] S-(2-methylbutanoyl)dihydrolipoyllysine (R03174, EC 2.3.1.168). Catalysed by 2-oxoisovalerate dehydrogenase E2 component (dihydrolipoyl transacylase): HZ99_06320.
- D-Fructose <=> D-Fructose 6-phosphate. ATP + D-Fructose <=> ADP + D-Fructose 6-phosphate (R00760, EC 2.7.1.4). Catalysed by fructokinase: HZ99_03910.
- D-Fructose 1-phosphate <=> Glycerone phosphate. D-Fructose 1-phosphate <=> Glycerone phosphate + D-Glyceraldehyde (R02568, EC 4.1.2.13). Catalysed by fructose-bisphosphate aldolase, class II: HZ99_15600.
- D-Fructose 1-phosphate <=> D-Fructose 1,6-bisphosphate. ATP + D-Fructose 1-phosphate <=> ADP + D-Fructose 1,6-bisphosphate (R13203, EC 2.7.1.56). Catalysed by 1-phosphofructokinase: HZ99_12745.
- D-Fructose <=> D-Fructose 1-phosphate. Protein N(pi)-phospho-L-histidine + D-Fructose <=> Protein histidine + D-Fructose 1-phosphate (R03232, EC 2.7.1.202). Catalysed by fructose PTS system EIIBC or EIIC component: HZ99_12740.
- beta-D-Glucose <=> beta-D-Glucose 6-phosphate. ATP + beta-D-Glucose <=> ADP + beta-D-Glucose 6-phosphate (R01600, EC 2.7.1.2). Catalysed by glucokinase: HZ99_10865.
- CTP <=> CMP. CTP + H2O <=> CMP + Diphosphate (R00515, EC 3.6.1.9, 3.6.1.-). Catalysed by nucleoside triphosphate diphosphatase: HZ99_25545; nucleoside triphosphate pyrophosphatase: HZ99_12480.
- CMP <=> Cytosine. CMP + H2O <=> Cytosine + D-Ribose 5-phosphate (R00510, EC 3.2.2.10). Catalysed by pyrimidine/purine-5'-nucleotide nucleosidase: HZ99_07955.
- CMP <=> Cytidine. CMP + H2O <=> Cytidine + Orthophosphate (R00511, EC 3.1.3.5). Catalysed by 5'-nucleotidase: HZ99_27375; 5'/3'-nucleotidase: HZ99_24285.
- Uracil <=> Cytosine. Cytosine + H2O <=> Uracil + Ammonia (R00974, EC 3.5.4.1). Catalysed by cytosine/creatinine deaminase: HZ99_06710.
- Cytidine <=> Cytosine. Cytidine + Orthophosphate <=> Cytosine + alpha-D-Ribose 1-phosphate (R02296, EC 2.4.2.2). Catalysed by purine/pyrimidine-nucleoside phosphorylase: HZ99_27630.
- CDP <=> CMP. ATP + CMP <=> ADP + CDP (R00512, EC 2.7.4.25). Catalysed by CMP/dCMP kinase: HZ99_27090.
- dCTP <=> dUTP. dCTP + H2O <=> dUTP + Ammonia (R02325, EC 3.5.4.13). Catalysed by dCTP deaminase: dcd (HZ99_24310).
- dUDP <=> dUMP. ATP + dUMP <=> ADP + dUDP (R02098, EC 2.7.4.9). Catalysed by dTMP kinase: HZ99_09110.
- dUTP <=> UTP. UTP + Formate <=> dUTP + CO2 + H2O (R11635, EC 1.1.98.6). Catalysed by ribonucleoside-triphosphate reductase (formate): HZ99_04445.
- CTP <=> dCTP. CTP + Formate <=> dCTP + CO2 + H2O (R11636, EC 1.1.98.6). Catalysed by ribonucleoside-triphosphate reductase (formate): HZ99_04445.
- L-Serine <=> D-Serine (R00589, EC 5.1.1.10). Catalysed by amino-acid racemase: HZ99_02460; amino-acid racemase: HZ99_15595.
- L-Serine <=> Dehydroalanine. L-Serine <=> Dehydroalanine + H2O (R00590, EC 4.3.1.17). Catalysed by L-serine dehydratase: HZ99_10505, HZ99_15485, HZ99_23120.
- L-Serine <=> 5,10-Methylenetetrahydromethanopterin. L-Serine + 5,6,7,8-Tetrahydromethanopterin <=> 5,10-Methylenetetrahydromethanopterin + Glycine + H2O (R09099, EC 2.1.2.1). Catalysed by glycine hydroxymethyltransferase: glyA.
- D-Glycerate <=> 2-Hydroxy-3-oxopropanoate. D-Glycerate + NAD+ <=> 2-Hydroxy-3-oxopropanoate + NADH + H+ (R01745, EC 1.1.1.60). Catalysed by 2-hydroxy-3-oxopropionate reductase: HZ99_26135.
- D-Glycerate <=> 2-Hydroxy-3-oxopropanoate. D-Glycerate + NADP+ <=> 2-Hydroxy-3-oxopropanoate + NADPH + H+ (R01747, EC 1.1.1.60). Catalysed by 2-hydroxy-3-oxopropionate reductase: HZ99_26135.
- N-Acetyl-D-glucosamine <=> N-Acetyl-alpha-D-glucosamine 1-phosphate. N-Acetyl-D-glucosamine + ATP <=> N-Acetyl-alpha-D-glucosamine 1-phosphate + ADP (R08968, EC 2.7.1.162, 2.7.1.-). Catalysed by N-acetylmuramate 1-kinase: HZ99_14725.
- Chitobiose <=> N-Acetyl-D-glucosamine. Chitobiose + H2O <=> 2 N-Acetyl-D-glucosamine (R00022, EC 3.2.1.52). Catalysed by beta-N-acetylhexosaminidase: HZ99_08110.
- Uroporphyrinogen I <=> Coproporphyrinogen I. Uroporphyrinogen I <=> Coproporphyrinogen I + 4 CO2 (R04972, EC 4.1.1.37). Catalysed by uroporphyrinogen decarboxylase: hemE.
- Protoporphyrin <=> Magnesium protoporphyrin. ATP + Protoporphyrin + Magnesium cation + H2O <=> ADP + Orthophosphate + Magnesium protoporphyrin + 2 H+ (R03877, EC 6.6.1.1). Catalysed by magnesium chelatase subunit I: HZ99_04240.
- Heme <=> Heme O. Heme + H2O + trans,trans-Farnesyl diphosphate <=> Heme O + Diphosphate (R07411, EC 2.5.1.141). Catalysed by heme o synthase: HZ99_18160, HZ99_23235.
- Heme O <=> Heme A. Heme O + H2O + 2 Acceptor <=> Heme A + 2 Reduced acceptor (R07412, EC 1.17.99.9). Catalysed by heme a synthase: HZ99_18155.
- Hydroxyproline <=> L-1-Pyrroline-3-hydroxy-5-carboxylate. Hydroxyproline + NAD+ <=> L-1-Pyrroline-3-hydroxy-5-carboxylate + NADH + H+ (R03291, EC 1.5.1.2). Catalysed by pyrroline-5-carboxylate reductase: HZ99_15920.
- Hydroxyproline <=> L-1-Pyrroline-3-hydroxy-5-carboxylate. Hydroxyproline + NADP+ <=> L-1-Pyrroline-3-hydroxy-5-carboxylate + NADPH + H+ (R03293, EC 1.5.1.2). Catalysed by pyrroline-5-carboxylate reductase: HZ99_15920.
- alpha-D-Ribose 1-phosphate <=> D-Ribose 5-phosphate (R01057, EC 5.4.2.2). Catalysed by phosphoglucomutase: HZ99_02960; phosphomannomutase / phosphoglucomutase: HZ99_16955.
- UMP <=> UTP. UTP + H2O <=> UMP + Diphosphate (R00662, EC 3.6.1.9, 3.6.1.-). Catalysed by nucleoside triphosphate diphosphatase: HZ99_25545; nucleoside triphosphate pyrophosphatase: HZ99_12480; UTP pyrophosphatase: HZ99_15580.
- UMP <=> Uridine. UMP + H2O <=> Uridine + Orthophosphate (R00963, EC 3.1.3.5). Catalysed by 5'-nucleotidase: HZ99_27375; 5'/3'-nucleotidase: HZ99_24285.
- UMP <=> Uracil. UMP + Diphosphate <=> Uracil + 5-Phospho-alpha-D-ribose 1-diphosphate (R00966, EC 2.4.2.9). Catalysed by uracil phosphoribosyltransferase: upp (HZ99_12315); pyrimidine operon attenuation protein / uracil phosphoribosyltransferase: HZ99_15885.
- UMP <=> Uracil. UMP + H2O <=> Uracil + D-Ribose 5-phosphate (R12955, EC 3.2.2.10). Catalysed by pyrimidine/purine-5'-nucleotide nucleosidase: HZ99_07955.
- Riboflavin <=> FMN. FMN + H2O <=> Riboflavin + Orthophosphate (R00548, EC 3.1.3.102). Catalysed by FMN hydrolase / 5-amino-6-(5-phospho-D-ribitylamino)uracil phosphatase: HZ99_16760.
- Thiamin diphosphate <=> Thiamin monophosphate. Thiamin diphosphate + H2O <=> Thiamin monophosphate + Orthophosphate (R00615, EC 3.6.1.-). Catalysed by ribosome biogenesis GTPase / thiamine phosphate phosphatase: HZ99_20615.
- Thiamin diphosphate <=> Thiamin triphosphate. Thiamin diphosphate + ADP <=> Thiamin triphosphate + AMP (R11319, EC 2.7.4.3). Catalysed by adenylate kinase: HZ99_24000.
- Inositol 1-phosphate <=> myo-Inositol. Inositol 1-phosphate + H2O <=> myo-Inositol + Orthophosphate (R01185, EC 3.1.3.25). Catalysed by myo-inositol-1(or 4)-monophosphatase: HZ99_23515.
- myo-Inositol <=> 2,4,6/3,5-Pentahydroxycyclohexanone. myo-Inositol + NAD+ <=> 2,4,6/3,5-Pentahydroxycyclohexanone + NADH + H+ (R01183, EC 1.1.1.18). Catalysed by myo-inositol 2-dehydrogenase / D-chiro-inositol 1-dehydrogenase: HZ99_00430.
- 2,4,6/3,5-Pentahydroxycyclohexanone <=> 3D-3,5/4-Trihydroxycyclohexane-1,2-dione. 2,4,6/3,5-Pentahydroxycyclohexanone <=> 3D-3,5/4-Trihydroxycyclohexane-1,2-dione + H2O (R02782, EC 4.2.1.44). Catalysed by inosose dehydratase: HZ99_00415.
- 3D-3,5/4-Trihydroxycyclohexane-1,2-dione <=> 5-Deoxy-D-glucuronate. 3D-3,5/4-Trihydroxycyclohexane-1,2-dione + H2O <=> 5-Deoxy-D-glucuronate (R08603, EC 3.7.1.22). Catalysed by 3D-(3,5/4)-trihydroxycyclohexane-1,2-dione acylhydrolase (decyclizing): HZ99_00425.
- 5-Deoxy-D-glucuronate <=> 2-Deoxy-5-keto-D-gluconic acid (R08503, EC 5.3.1.30). Catalysed by 5-deoxy-glucuronate isomerase: HZ99_00420.
- Menaquinone <=> Menaquinol. Menaquinone + H+ + NADH <=> Menaquinol + NAD+ (R02964, EC 1.6.5.2). Catalysed by NAD(P)H dehydrogenase (quinone): HZ99_06190, HZ99_09280.
- 4-Hydroxybenzoate <=> 3,4-Dihydroxybenzoate. 4-Hydroxybenzoate + Oxygen + NADPH + H+ <=> 3,4-Dihydroxybenzoate + NADP+ + H2O (R01298, EC 1.14.13.2). Catalysed by p-hydroxybenzoate 3-monooxygenase: HZ99_25195.
- 2-Polyprenyl-6-methoxyphenol <=> 2-Polyprenyl-6-methoxy-1,4-benzoquinone. 2-Polyprenyl-6-methoxyphenol + Oxygen <=> 2-Polyprenyl-6-methoxy-1,4-benzoquinone + H2O (R08773, EC 1.14.13.-). Catalysed by 2-octaprenyl-6-methoxyphenol hydroxylase: HZ99_16445.
- 2-Polyprenyl-6-methoxy-1,4-benzoquinone <=> 2-Polyprenyl-3-methyl-6-methoxy-1,4-benzoquinone. 2-Polyprenyl-6-methoxy-1,4-benzoquinone + S-Adenosyl-L-methionine <=> 2-Polyprenyl-3-methyl-6-methoxy-1,4-benzoquinone + S-Adenosyl-L-homocysteine (R08774). Catalysed by demethylmenaquinone methyltransferase / 2-methoxy-6-polyprenyl-1,4-benzoquinol methylase: ubiE.
- 2-Polyprenyl-3-methyl-6-methoxy-1,4-benzoquinone <=> 2-Polyprenyl-3-methyl-5-hydroxy-6-methoxy-1,4-benzoquinone. 2-Polyprenyl-3-methyl-6-methoxy-1,4-benzoquinone + Reduced acceptor + Oxygen <=> 2-Polyprenyl-3-methyl-5-hydroxy-6-methoxy-1,4-benzoquinone + Acceptor + H2O (R08775, EC 1.14.13.-). Catalysed by 3-demethoxyubiquinol 3-hydroxylase: HZ99_14615.
- Links Ubiquinol and Ubiquinone. 2 Ubiquinol + Oxygen + 4 H+ <=> 2 Ubiquinone + 2 H2O + 4 H+ (R11325, EC 7.1.1.7). Catalysed by cytochrome bd ubiquinol oxidase subunit I: HZ99_13145, ubiquinol; cytochrome bd ubiquinol oxidase subunit II: HZ99_13140.
- Links Ubiquinol and Ubiquinone. 2 Ubiquinol + Oxygen + 8 H+ <=> 2 Ubiquinone + 2 H2O + 8 H+ (R11335, EC 7.1.1.3). Catalysed by cytochrome o ubiquinol oxidase subunit II: HZ99_23215; cytochrome o ubiquinol oxidase subunit I: HZ99_23220.
- Carboxynorspermidine <=> Norspermidine. Carboxynorspermidine <=> Norspermidine + CO2 (R09082, EC 4.1.1.96). Catalysed by carboxynorspermidine decarboxylase: HZ99_00805.
- meso-2,6-Diaminoheptanedioate <=> UDP-N-acetylmuramoyl-L-alanyl-gamma-D-glutamyl-meso-2,6-diaminopimelate. ATP + UDP-N-acetylmuramoyl-L-alanyl-D-glutamate + meso-2,6-Diaminoheptanedioate <=> ADP + Orthophosphate + UDP-N-acetylmuramoyl-L-alanyl-gamma-D-glutamyl-meso-2,6-diaminopimelate (R02788, EC 6.3.2.13). Catalysed by UDP-N-acetylmuramoyl-L-alanyl-D-glutamate--2,6-diaminopimelate ligase: HZ99_12135.
- UDP-N-acetylmuramoyl-L-alanyl-gamma-D-glutamyl-meso-2,6-diaminopimelate <=> UDP-N-acetylmuramoyl-L-alanyl-D-glutamyl-6-carboxy-L-lysyl-D-alanyl-D-alanine. ATP + UDP-N-acetylmuramoyl-L-alanyl-gamma-D-glutamyl-meso-2,6-diaminopimelate + D-Alanyl-D-alanine <=> ADP + Orthophosphate + UDP-N-acetylmuramoyl-L-alanyl-D-glutamyl-6-carboxy-L-lysyl-D-alanyl-D-alanine (R04617, EC 6.3.2.10). Catalysed by UDP-N-acetylmuramoyl-tripeptide--D-alanyl-D-alanine ligase: HZ99_12130.
- UDP-N-acetylmuramoyl-L-alanyl-D-glutamyl-6-carboxy-L-lysyl-D-alanyl-D-alanine <=> Undecaprenyl-diphospho-N-acetylmuramoyl-L-alanyl-D-glutamyl-meso-2,6-diaminopimeloyl-D-alanyl-D-alanine. UDP-N-acetylmuramoyl-L-alanyl-D-glutamyl-6-carboxy-L-lysyl-D-alanyl-D-alanine + di-trans,poly-cis-Undecaprenyl phosphate <=> UMP + Undecaprenyl-diphospho-N-acetylmuramoyl-L-alanyl-D-glutamyl-meso-2,6-diaminopimeloyl-D-alanyl-D-alanine (R05630, EC 2.7.8.13). Catalysed by phospho-N-acetylmuramoyl-pentapeptide-transferase: HZ99_12125.
- Undecaprenyl-diphospho-N-acetylmuramoyl-L-alanyl-D-glutamyl-meso-2,6-diaminopimeloyl-D-alanyl-D-alanine <=> Undecaprenyl-diphospho-N-acetylmuramoyl-(N-acetylglucosamine)-L-alanyl-D-glutamyl-meso-2,6-diaminopimeloyl-D-alanyl-D-alanine. Undecaprenyl-diphospho-N-acetylmuramoyl-L-alanyl-D-glutamyl-meso-2,6-diaminopimeloyl-D-alanyl-D-alanine + UDP-N-acetyl-alpha-D-glucosamine <=> Undecaprenyl-diphospho-N-acetylmuramoyl-(N-acetylglucosamine)-L-alanyl-D-glutamyl-meso-2,6-diaminopimeloyl-D-alanyl-D-alanine + UDP (R05032, EC 2.4.1.227). Catalysed by UDP-N-acetylglucosamine--N-acetylmuramyl-(pentapeptide) pyrophosphoryl-undecaprenol N-acetylglucosamine transferase: murG (HZ99_12110).
- UDP-glucose <=> D-Glucose 1-phosphate. UDP-glucose + H2O <=> UMP + D-Glucose 1-phosphate (R00287, EC 3.6.1.9). Catalysed by nucleoside triphosphate diphosphatase: HZ99_25545.
- alpha,alpha'-Trehalose 6-phosphate <=> D-Glucose. H2O + alpha,alpha'-Trehalose 6-phosphate <=> D-Glucose + D-Glucose 6-phosphate (R00837, EC 3.2.1.93). Catalysed by trehalose-6-phosphate hydrolase: HZ99_23710.
- Cellobiose <=> D-Glucose. Cellobiose + H2O <=> 2 D-Glucose (R00306, EC 3.2.1.21). Catalysed by beta-glucosidase: HZ99_24725.
- Cellodextrin <=> Cellobiose. Cellodextrin + (n-2) H2O <=> (n-2) D-Glucose + Cellobiose (R02887, EC 3.2.1.21). Catalysed by beta-glucosidase: HZ99_24725.
- beta-D-Glucoside <=> D-Glucose. beta-D-Glucoside + H2O <=> D-Glucose + ROH (R03527, EC 3.2.1.21). Catalysed by beta-glucosidase: HZ99_24725.
- D-Glucuronolactone <=> D-Glucarate. D-Glucuronolactone + NAD+ + 2 H2O <=> D-Glucarate + NADH + H+ (R02957, EC 1.2.1.3). Catalysed by aldehyde dehydrogenase (NAD+): HZ99_00025, HZ99_07115, HZ99_13805.
- O-Succinyl-L-homoserine <=> L-Homocysteine. O-Succinyl-L-homoserine + Hydrogen sulfide <=> L-Homocysteine + Succinate (R01288, EC 2.5.1.-). Catalysed by O-succinylhomoserine sulfhydrylase: HZ99_07505.
- Toluate <=> cis-1,2-Dihydroxy-4-methylcyclohexa-3,5-diene-1-carboxylate. Toluate + Oxygen + NADPH + H+ <=> cis-1,2-Dihydroxy-4-methylcyclohexa-3,5-diene-1-carboxylate + NADP+ (R05291, EC 1.14.12.-). Catalysed by benzoate/toluate 1,2-dioxygenase subunit alpha: HZ99_02905; benzoate/toluate 1,2-dioxygenase subunit beta: HZ99_02910; benzoate/toluate 1,2-dioxygenase reductase component: HZ99_02915.
- cis-1,2-Dihydroxy-4-methylcyclohexa-3,5-diene-1-carboxylate <=> 4-Methylcatechol. cis-1,2-Dihydroxy-4-methylcyclohexa-3,5-diene-1-carboxylate + NADP+ <=> 4-Methylcatechol + CO2 + NADPH + H+ (R05293, EC 1.3.1.67). Catalysed by dihydroxycyclohexadiene carboxylate dehydrogenase: benD.
- Indole-3-acetaldehyde <=> Indole-3-acetate. Indole-3-acetaldehyde + NAD+ + H2O <=> Indole-3-acetate + NADH + H+ (R02678, EC 1.2.1.3). Catalysed by aldehyde dehydrogenase (NAD+): HZ99_00025, HZ99_07115, HZ99_13805.
- (Indol-3-yl)acetamide <=> Indole-3-acetate. (Indol-3-yl)acetamide + H2O <=> Indole-3-acetate + Ammonia (R03096, EC 3.5.1.4). Catalysed by amidase: HZ99_06845, HZ99_16575, HZ99_24700.
- 3-Indoleacetonitrile <=> Indole-3-acetate. 3-Indoleacetonitrile + 2 H2O <=> Indole-3-acetate + Ammonia (R03093, EC 3.5.5.1). Catalysed by nitrilase: HZ99_03125, HZ99_07185.
- 4-Hydroxybenzoyl-CoA <=> 4-Hydroxybenzoate. 4-Hydroxybenzoyl-CoA + H2O <=> 4-Hydroxybenzoate + CoA (R01301, EC 3.1.2.23). Catalysed by 4-hydroxybenzoyl-CoA thioesterase: HZ99_07205, HZ99_10605.
- 3-Oxoadipate <=> 2-Maleylacetate. 3-Oxoadipate + NAD+ <=> 2-Maleylacetate + NADH + H+ (R02988, EC 1.3.1.32). Catalysed by maleylacetate reductase: HZ99_07110.
- 3-Oxoadipate <=> 2-Maleylacetate. 3-Oxoadipate + NADP+ <=> 2-Maleylacetate + NADPH + H+ (R02989, EC 1.3.1.32). Catalysed by maleylacetate reductase: HZ99_07110.
- 3,4-Dihydroxyphenylacetaldehyde <=> 3,4-Dihydroxyphenylacetate. 3,4-Dihydroxyphenylacetaldehyde + NAD+ + H2O <=> 3,4-Dihydroxyphenylacetate + NADH + H+ (R03300, EC 1.2.1.39). Catalysed by phenylacetaldehyde dehydrogenase: HZ99_07040.
- L-Formylkynurenine <=> Formylanthranilate. L-Formylkynurenine + H2O <=> Formylanthranilate + L-Alanine (R03936, EC 3.7.1.3). Catalysed by kynureninase: HZ99_03140.
- Anthranilate <=> L-Kynurenine. L-Kynurenine + H2O <=> Anthranilate + L-Alanine (R00987, EC 3.7.1.3). Catalysed by kynureninase: HZ99_03140.
